Path2Models BMID000000142427: Benzoxazinoid biosynthesis
Organism: Azotobacter vinelandii CA
1 reaction and 1 gene.
The model assigns no subsystems; reactions are grouped by the KEGG pathway of their KEGG reaction, so a group may be only a fragment of its pathway. Arrows are two-way because the pipeline did not curate directions.

- indole + D-glyceraldehyde 3-phosphate <-> (1S,2R)-1-C-(indol-3-yl)glycerol 3-phosphate(2-) in the intracellular. (1S,2R)-1-C-(indol-3-yl)glycerol 3-phosphate D-glyceraldehyde-3-phosphate-lyase (EC 4.1.2.8, 4.2.1.20), encoded by AvCA_02130.